AGORA2 Bifidobacterium longum subsp longum 1 6B: Nucleotide sugar metabolism
Organism: Bifidobacterium longum subsp longum 1 6B
3 reactions and 7 genes.

1. Glucose-1-Phosphate Thymidylyltransferase (G1PTT), EC 2.7.7.24
   dTTP + D-Glucose 1-phosphate + H+ -> dTDP-glucose(2-) + Diphosphate  (cytosol)
   Genes: HMPREF1313_RS04925 or WP_007054153.1 or WP_003829653.1 or HMPREF1313_RS03240
   MetaNetX MNXR69063

2. DTDPglucose 4, 6-Dehydratase (TDPGDH), EC 4.2.1.46
   dTDP-glucose(2-) -> dTDP-4-dehydro-6-deoxy-alpha-D-glucose(2-) + H2O  (cytosol)
   Genes: WP_007056151.1 or HMPREF1313_RS03250
   MetaNetX MNXR5009

3. GDPglucose:D-glucose-6-phosphate 1-alpha-D-glucosyltransferase (G6PGT)
   D-Glucose 6-phosphate + GDP-glucose <-> GDP + H+ + alpha,alpha-Trehalose 6-phosphate  (cytosol)
   Genes: WP_032741827.1

Genes: HMPREF1313_RS04925, WP_007054153.1, WP_003829653.1, HMPREF1313_RS03240, WP_032741827.1, WP_007056151.1, HMPREF1313_RS03250